One subsystem of 139.96 (emmamglass/PATHGENN), a genome-scale metabolic model of Borreliella burgdorferi: 3 reactions and 3 genes.
The model file names no subsystems; reactions are grouped by the subsystem or pathway that their identifiers have in BiGG, VMH, KEGG or MetaCyc, so a group may be only a fragment of its pathway.
Identifiers like bbu:BB_0099 are KEGG genes, often of other species, which seem to stand in for this genome's matching genes.

1. Thiamin Diphosphate Phosphohydrolase, EC 3.6.1.15
   TPP + H2O <-> Phosphate + H+ + Thiamine phosphate  (cytosol)
   Genes: bbu:BB_0099 or psuu:Psuf_007680

2. Rxnqt-4191.D, EC 3.1.3.-, 3.1.3.100, 3.1.3.2
   Thiamine phosphate + H2O -> Thiamin + Phosphate + H+  (cytosol)
   Genes: bbu:BB_0099 or psuu:Psuf_007680

3. glycine oxidase, EC 1.4.3.19
   Glycine -> Iminoglycine + 2 H+  (cytosol)
   Genes: als:DJ013_08200

Genes: bbu:BB_0099, psuu:Psuf_007680, als:DJ013_08200

Subsystem: Thiamine metabolism